Path2Models BMID000000141020: Biosynthesis of ansamycins
Organism: Clostridium clariflavum (strain DSM 19732 / NBRC 101661 / EBR45)
1 reaction and 6 genes.
The model assigns no subsystems; reactions are grouped by the KEGG pathway of their KEGG reaction, so a group may be only a fragment of its pathway. Arrows are two-way because the pipeline did not curate directions.

1. sedoheptulose-7-phosphate:D-glyceraldehyde-3-phosphate glycolaldehydetransferase, EC 2.2.1.-, 2.2.1.1
   sedoheptulose 7-phosphate(2-) + 1-deoxy-1-imino-D-erythrose 4-phosphate <=> 3-amino-3-deoxy-D-fructose 6-phosphate + D-ribose 5-phosphate  (intracellular)
   Genes: Clocl_0414 or Clocl_0415 or Clocl_1012 or Clocl_1013 or Clocl_1257 or Clocl_1258

Genes: Clocl_0414, Clocl_0415, Clocl_1012, Clocl_1013, Clocl_1257, Clocl_1258